MAGs_co_1157 (ParkinsonLab/ChickenGIT_modeling): guanine and guanosine salvage
Organism: an organism or community that the file does not name
3 reactions and 1 gene.

reaction | equation | compartment | EC | gene rule | PMID
Deoxyguanosine:orthophosphate ribosyltransferase | Phosphate + Deoxyguanosine ⇌ deoxyribose-1-phosphate + Guanine | cytosol | 2.4.2.2, 2.4.2.4 | MAGs_co_1157_fna11_34137_35429 | -
deoxyuridine:orthophosphate 2-deoxy-D-ribosyltransferase | Phosphate + Deoxyuridine ⇌ Uracil + deoxyribose-1-phosphate | cytosol | 2.4.2.2, 2.4.2.4 | MAGs_co_1157_fna11_34137_35429 | -
Deoxyinosine:orthophosphate ribosyltransferase | Phosphate + Deoxyinosine ⇌ HYXN + deoxyribose-1-phosphate | cytosol | 2.4.2.2, 2.4.2.4 | MAGs_co_1157_fna11_34137_35429 | -